One subsystem of 1529.18 (emmamglass/ProbioticsAndWomensHealth), a genome-scale metabolic model of Clostridium cadaveris: 9 reactions and 10 genes.
The model file names no subsystems; reactions are grouped by the subsystem or pathway that their identifiers have in BiGG, VMH, KEGG or MetaCyc, so a group may be only a fragment of its pathway.
Identifiers like awo:Awo_c05120 are KEGG genes, often of other species, which seem to stand in for this genome's matching genes.

- 4-Methyl-5--2-hydroxyethyl-thiazole + ATP <-> 4-Methyl-5--2-phosphoethyl-thiazole + ADP + H+ in the cytosol. Hydroxyethylthiazole Kinase (EC 2.7.1.50), encoded by awo:Awo_c05120.
- 4-Amino-2-methyl-5-diphosphomethylpyrimidine + H+ + 4-Methyl-5--2-phosphoethyl-thiazole <-> PPi + Thiamine phosphate in the cytosol. Tmp-Ppase (EC 2.5.1.3), encoded by cbei:LF65_05020.
- Thiamine phosphate + H2O -> Phosphate + H+ + Thiamin in the cytosol. Rxnqt-4191.D (EC 3.1.3.-, 3.1.3.100, 3.1.3.2), encoded by llm:llmg_1854 or csr:Cspa_c36170 or cpe:CPE1737 or psuu:Psuf_007680.
- Thiamin + ATP <-> TPP + AMP + H+ in the cytosol. Thiamine Pyrophosphokinase (EC 2.7.6.2), encoded by cpf:CPF_1988.
- H2O + TPP <-> Phosphate + H+ + Thiamine phosphate in the cytosol. Thiamin Diphosphate Phosphohydrolase (EC 3.6.1.15), encoded by csr:Cspa_c36170 or cpe:CPE1737 or psuu:Psuf_007680.
- ATP + Thiamine phosphate -> ADP + TPP in the cytosol. ATP:thiamin-phosphate phosphotransferase (EC 2.7.4.16), encoded by tlt:OCC_04465.
- Pyruvate + H+ + Glyceraldehyde3-phosphate -> 1-deoxy-D-xylulose5-phosphate + CO2 in the cytosol. 1-Deoxy-D-Xylulose-5-Phosphate Synthase (EC 2.2.1.7), encoded by cbi:CLJ_B2068.
- Toxopyrimidine + ATP <-> ADP + H+ + 4-Amino-5-phosphomethyl-2-methylpyrimidine in the cytosol. Hydroxymethylpyrimidine Kinase (Phosphorylating) (EC 2.7.1.49), encoded by pasa:BAOM_3342.
- 4-Amino-5-phosphomethyl-2-methylpyrimidine + ATP <-> ADP + 4-Amino-2-methyl-5-diphosphomethylpyrimidine in the cytosol. Hydroxymethylpyrimidine Phosphokinase (EC 2.7.4.7), encoded by pasa:BAOM_3342.

Subsystem: Thiamine metabolism